Pyruvate metabolism in Acinetobacter baumannii Ab44444
Subsystem of AGORA2 Acinetobacter baumannii Ab44444, a genome-scale metabolic model of Acinetobacter baumannii Ab44444, version 2.01. It holds 18 reactions and 27 genes.

1. aldehyde dehydrogenase (aminoacetaldehyde, nad[c]), EC 1.2.1.3
   Aminoacetaldehyde + H2O + NAD+ <=> Glycine + 2 H+ + NADH  (cytosol)
   Genes: W9M_RS11070 or W9M_RS13120 or W9M_RS08770 or W9M_RS19490 or W9M_RS17225 or W9M_RS14535 or W9M_RS09015

2. acetate kinase, EC 2.7.2.1
   Acetate + ATP <=> Acetyl phosphate + ADP  (cytosol)
   Genes: W9M_RS19320

3. phosphotransacetylase, EC 2.3.1.8
   Acetyl-CoA + phosphate <=> Acetyl phosphate + CoA  (cytosol)
   Genes: W9M_RS19325

4. 2-Oxogluterate synthase, EC 1.2.4.2, 1.8.1.4, 2.3.1.61
   CO2 + NADH + Succinyl-CoA => 2-Oxoglutarate + CoA + NAD+  (cytosol)
   Genes: W9M_RS07665 or W9M_RS07675 or W9M_RS07670

5. alcohol dehydrogenase (glycerol), EC 1.1.1.1
   D-Glyceraldehyde + H+ + NADH <=> Glycerol + NAD+  (cytosol)
   Genes: W9M_RS13390 or W9M_RS04240 or W9M_RS13135 or W9M_RS09070 or W9M_RS07590

6. L-Lactate dehydrogenase, irreversible
   2 Ferricytochrome c + L-lactate => 2 Ferrocytochrome C + 2 H+ + Pyruvate  (cytosol)
   Genes: W9M_RS21350

7. D-Lactate Dehydrogenase, EC 1.1.1.28
   D-lactate + NAD+ <=> H+ + NADH + Pyruvate  (cytosol)
   Genes: W9M_RS21355

8. pyruvate decarboxylase, EC 4.1.1.1
   H+ + Pyruvate => Acetaldehyde + CO2  (cytosol)
   Genes: W9M_RS08780

9. acetaldehyde dehydrogenase (acetylating), EC 1.2.1.10
   Acetaldehyde + CoA + NAD+ <=> Acetyl-CoA + H+ + NADH  (cytosol)

10. Acetyl-CoA:carbon-dioxide ligase (ADP-forming), EC 6.4.1.2
   Acetyl-CoA + Carboxybiotin-carboxyl-carrier protein => Holocarboxylase (biotin covalent bound to Lys residue of apoC) + Malonyl-CoA  (cytosol)
   Genes: W9M_RS18735 and W9M_RS06855

11. L-Lactate dehydrogenase (ubiquinone), EC 1.1.2.3
   L-lactate + Ubiquinone-8 => Pyruvate + Ubiquinol-8  (cytosol)
   Genes: W9M_RS21350

12. L-Lactate dehydrogenase (menaquinone), EC 1.1.2.3
   L-lactate + Menaquinone 8 => Menaquinol 8 + Pyruvate  (cytosol)
   Genes: W9M_RS21350

13. Malic Enzyme (NADP), EC 1.1.1.40
   L-malate + NADP+ => CO2 + NADPH + Pyruvate  (cytosol)
   Genes: W9M_RS11905 or W9M_RS0103965

14. phosphoenolpyruvate carboxylase, reversible, EC 4.1.1.31
   H+ + Oxaloacetate + phosphate <=> CO2 + H2O + Phosphoenolpyruvate  (cytosol)
   Genes: W9M_RS04170

15. D-Lactate dehydrogenase irreversible, EC 1.1.2.4, 1.1.2.5
   2 Ferricytochrome c + D-lactate => 2 Ferrocytochrome C + 2 H+ + Pyruvate  (cytosol)
   Genes: W9M_RS21355

16. Hydroxyacylglutathione Hydrolase, EC 3.1.2.6
   H2O + (R)-S-lactoylglutathionate(1-) => Reduced glutathione + H+ + D-lactate  (cytosol)
   Genes: W9M_RS12645

17. Lactoylglutathione Lyase, EC 4.4.1.5
   Reduced glutathione + methylglyoxal => (R)-S-lactoylglutathionate(1-)  (cytosol)
   Genes: W9M_RS08890

18. D-lactate dehydrogenase, EC 1.1.2.4
   D-lactate + Ubiquinone-8 => Pyruvate + Ubiquinol-8  (cytosol)
   Genes: W9M_RS21355

Genes: W9M_RS11070, W9M_RS13120, W9M_RS08770, W9M_RS19490, W9M_RS17225, W9M_RS14535, W9M_RS09015, W9M_RS18735, W9M_RS06855, W9M_RS19320, W9M_RS07665, W9M_RS07675, W9M_RS07670, W9M_RS13390, W9M_RS04240, W9M_RS13135, W9M_RS09070, W9M_RS07590, W9M_RS21355, W9M_RS12645, W9M_RS08890, W9M_RS21350, W9M_RS11905, W9M_RS0103965, W9M_RS04170, W9M_RS19325, W9M_RS08780